Pantothenate and CoA biosynthesis - Desulfurococcus amylolyticus DSM 16532
KEGG pathway dfd00770
Organism: Desulfurococcus amylolyticus DSM 16532 (Prokaryotes > Archaea > Thermoproteota > Desulfurococcus)
Derived from the reference map by orthology, which does not show that the pathway is active here.
Class: Metabolism > Metabolism of cofactors and vitamins

Coenzyme A biosynthesis, archaea, 2-oxoisovalerate => 4-phosphopantoate => CoA (module M00914, partly present):
1. 3-Methyl-2-oxobutanoic acid => 2-Dehydropantoate. 5,10-Methylenetetrahydrofolate + 3-Methyl-2-oxobutanoic acid + H2O <=> Tetrahydrofolate + 2-Dehydropantoate (R01226, EC 2.1.2.11). Catalysed by 3-methyl-2-oxobutanoate hydroxymethyltransferase: Desfe_0413.
2. 2-Dehydropantoate <=> (R)-Pantoate. (R)-Pantoate + NADP+ <=> 2-Dehydropantoate + NADPH + H+ (R02472, EC 1.1.1.169). Catalysed by 2-dehydropantoate 2-reductase: Desfe_0412.
3. (R)-Pantoate => (R)-4-Phosphopantoate. ATP + (R)-Pantoate <=> ADP + (R)-4-Phosphopantoate (R09378, EC 2.7.1.169). Catalysed by pantoate kinase: Desfe_0417.
4. (R)-4-Phosphopantoate => D-4'-Phosphopantothenate. ATP + (R)-4-Phosphopantoate + beta-Alanine <=> AMP + Diphosphate + D-4'-Phosphopantothenate (R09379, EC 6.3.2.36). Catalysed by 4-phosphopantoate---beta-alanine ligase: Desfe_0418.
5. D-4'-Phosphopantothenate => (R)-4'-Phosphopantothenoyl-L-cysteine. CTP + D-4'-Phosphopantothenate + L-Cysteine <=> CMP + Diphosphate + (R)-4'-Phosphopantothenoyl-L-cysteine (R04231, EC 6.3.2.5). Catalysed by phosphopantothenoylcysteine decarboxylase / phosphopantothenate---cysteine ligase: Desfe_0420.
6. (R)-4'-Phosphopantothenoyl-L-cysteine => Pantetheine 4'-phosphate. (R)-4'-Phosphopantothenoyl-L-cysteine <=> Pantetheine 4'-phosphate + CO2 (R03269, EC 4.1.1.36). Catalysed by phosphopantothenoylcysteine decarboxylase / phosphopantothenate---cysteine ligase: Desfe_0420.
7. Pantetheine 4'-phosphate <=> Dephospho-CoA. Reaction R03035. No gene is listed for this step.
8. Dephospho-CoA => CoA. GTP + Dephospho-CoA <=> GDP + CoA (R12608, EC 2.7.1.237). Catalysed by GTP-dependent dephospho-CoA kinase: Desfe_1439.

Further reactions:
L-Aspartate => beta-Alanine. L-Aspartate <=> beta-Alanine + CO2 (R00489, EC 4.1.1.11). Catalysed by tyrosine decarboxylase / aspartate 1-decarboxylase: Desfe_0121.
